Transport, periplasmatic in Acinetobacter calcoaceticus TG19588 (part 2 of 2)
Subsystem of AGORA2 Acinetobacter calcoaceticus TG19588, a genome-scale metabolic model of Acinetobacter calcoaceticus TG19588, version 2.01. It holds 313 reactions.

153. Glycyl-L-phenylalanine transport via ABC system, periplasmatic (GLYPHEabcpp)
   ATP [cytosol] + Glycylphenylalanine [periplasm] + H2O [cytosol] -> ADP [cytosol] + Glycylphenylalanine [cytosol] + H+ [cytosol] + phosphate [cytosol]

154. Glycylproline diffusion extracellular to periplasm (GLYPROtex)
   Glycylproline [extracellular space] <-> Glycylproline [periplasm]

155. Glycyl-L-proline transport via ABC system, periplasmatic (GLYPROabcpp)
   ATP [cytosol] + Glycylproline [periplasm] + H2O [cytosol] -> ADP [cytosol] + Glycylproline [cytosol] + H+ [cytosol] + phosphate [cytosol]

156. Glycyl-L-tyrosine diffusion extracellular to periplasm (GLYTYRtex)
   Glycyl-L-tyrosine [extracellular space] <-> Glycyl-L-tyrosine [periplasm]

157. Glycyl-L-tyrosine transport via ABC system, periplasmatic (GLYTYRabcpp)
   ATP [cytosol] + Glycyl-L-tyrosine [periplasm] + H2O [cytosol] -> ADP [cytosol] + Glycyl-L-tyrosine [cytosol] + H+ [cytosol] + phosphate [cytosol]

158. Glycine diffusion extracellular to periplasm (GLYtex)
   Glycine [extracellular space] <-> Glycine [periplasm]

159. Glycine Reversible Transport via Proton Symport, periplasmatic (GLYt2rpp)
   Glycine [periplasm] + H+ [periplasm] <-> Glycine [cytosol] + H+ [cytosol]

160. Water diffusion extracellular to periplasm (H2Otex)
   H2O [extracellular space] <-> H2O [periplasm]

161. H2O Transport via Diffusion, periplasmatic (H2Otpp)
   H2O [periplasm] <-> H2O [cytosol]

162. Malonate diffusion extracellular to periplasm (HC00319tex)
   Malonate [extracellular space] <-> Malonate [periplasm]

163. Transport of malonate [extraorganism-cytosol](secondary symport), periplasmatic (MALNtpp)
   Malonate [periplasm] + Sodium [periplasm] <-> Malonate [cytosol] + Sodium [cytosol]

164. Hexadecanoate (n-C16:0) diffusion extracellular to periplasm (HDCAtex)
   Hexadecanoate (n-C16:0) [extracellular space] <-> Hexadecanoate (n-C16:0) [periplasm]

165. Hexadecanoate transport via proton symport, periplasmatic (HDCAt2pp)
   H+ [periplasm] + Hexadecanoate (n-C16:0) [periplasm] -> H+ [cytosol] + Hexadecanoate (n-C16:0) [cytosol]

166. hexanesulfonate diffusion extracellular to periplasm (HEXStex)
   hexanesulfonate [extracellular space] <-> hexanesulfonate [periplasm]

167. hexanesulfonate transport via ABC system, periplasmatic (HEXSabcpp)
   ATP [cytosol] + H2O [cytosol] + hexanesulfonate [periplasm] -> ADP [cytosol] + H+ [cytosol] + hexanesulfonate [cytosol] + phosphate [cytosol]

168. Mercury (Hg+2) ABC transporter, periplasmatic (HG2abcpp)
   ATP [cytosol] + H2O [cytosol] + Hg2+ [cytosol] -> ADP [cytosol] + H+ [cytosol] + Hg2+ [periplasm] + phosphate [cytosol]

169. Hg2+ diffusion extracellular to periplasm (HG2tex)
   Hg2+ [extracellular space] <-> Hg2+ [periplasm]

170. L-histidine diffusion extracellular to periplasm (HIS_Ltex)
   L-histidine [extracellular space] <-> L-histidine [periplasm]

171. Transport of L-Histidine by Y+ Transporter, periplasmatic (HISCAT1pp)
   L-histidine [cytosol] <-> L-histidine [periplasm]

172. L-histidine transport via ABC system, periplasmatic (HISabcpp), EC 3.6.3.21
   ATP [cytosol] + H2O [cytosol] + L-histidine [periplasm] -> ADP [cytosol] + H+ [cytosol] + L-histidine [cytosol] + phosphate [cytosol]

173. L histidine transport in via proton symport, periplasmatic (HISt2pp)
   H+ [periplasm] + L-histidine [periplasm] -> H+ [cytosol] + L-histidine [cytosol]

174. proton diffusion extracellular to periplasm (Htex)
   H+ [extracellular space] <-> H+ [periplasm]

175. L-isoleucine diffusion extracellular to periplasm (ILE_Ltex)
   L-isoleucine [extracellular space] <-> L-isoleucine [periplasm]

176. L-isoleucine reversible transport via proton symport, periplasmatic (ILEt2rpp)
   H+ [periplasm] + L-isoleucine [periplasm] <-> H+ [cytosol] + L-isoleucine [cytosol]

177. Transport of L-Isoleucine  via Sodium Symport, periplasmatic (ILEt4pp)
   L-isoleucine [periplasm] + Sodium [periplasm] -> L-isoleucine [cytosol] + Sodium [cytosol]

178. Isethionic acid diffusion extracellular to periplasm (ISETACtex)
   Isethionic acid [extracellular space] <-> Isethionic acid [periplasm]

179. isethionate transport via ABC system, periplasmatic (ISETACabcpp)
   ATP [cytosol] + H2O [cytosol] + Isethionic acid [periplasm] -> ADP [cytosol] + H+ [cytosol] + Isethionic acid [cytosol] + phosphate [cytosol]

180. D-lactate diffusion extracellular to periplasm (LAC_Dtex)
   D-lactate [extracellular space] <-> D-lactate [periplasm]

181. D-Lactate Transport via Proton Symport, periplasmatic (D_LACt2pp)
   H+ [periplasm] + D-lactate [periplasm] <-> H+ [cytosol] + D-lactate [cytosol]

182. L-lactate diffusion extracellular to periplasm (LAC_Ltex)
   L-lactate [extracellular space] <-> L-lactate [periplasm]

183. L-Lactate Reversible Transport via Proton Symport, periplasmatic (L_LACt2rpp)
   H+ [periplasm] + L-lactate [periplasm] <-> H+ [cytosol] + L-lactate [cytosol]

184. L-cysteate(1-) diffusion extracellular to periplasm (LCYSTtex)
   L-cysteate(1-) [extracellular space] <-> L-cysteate(1-) [periplasm]

185. L-cysteate transport via ABC system, periplasmatic (LCYSTabcpp)
   L-cysteate(1-) [periplasm] + ATP [cytosol] + H2O [cytosol] -> L-cysteate(1-) [cytosol] + ADP [cytosol] + H+ [cytosol] + phosphate [cytosol]

186. L-leucine diffusion extracellular to periplasm (LEU_Ltex)
   L-leucine [extracellular space] <-> L-leucine [periplasm]

187. L-leucine reversible transport via proton symport, periplasmatic (LEUt2rpp)
   H+ [periplasm] + L-leucine [periplasm] <-> H+ [cytosol] + L-leucine [cytosol]

188. Transport of L-Leucine via Sodium Symport, periplasmatic (LEUt4pp)
   L-leucine [periplasm] + Sodium [periplasm] -> L-leucine [cytosol] + Sodium [cytosol]

189. L-lysine diffusion extracellular to periplasm (LYS_Ltex)
   L-lysine [extracellular space] <-> L-lysine [periplasm]

190. L-lysine transport out via proton antiport (cytoplasm to extracellular), periplasmatic (LYSt3pp)
   H+ [periplasm] + L-lysine [cytosol] -> H+ [cytosol] + L-lysine [periplasm]

191. Maltose diffusion extracellular to periplasm (MALTtex)
   Maltose [extracellular space] <-> Maltose [periplasm]

192. maltose transport via PEP:Pyr PTS, periplasmatic (MALTptspp)
   Maltose [periplasm] + Phosphoenolpyruvate [cytosol] -> Maltose 6-phosphate [cytosol] + Pyruvate [cytosol]

193. (S)-malate(2-) diffusion extracellular to periplasm (MAL_Ltex)
   L-malate [extracellular space] <-> L-malate [periplasm]

194. na1[c]/malate symporter, periplasmatic (MALNAtpp)
   L-malate [periplasm] + Sodium [periplasm] <-> L-malate [cytosol] + Sodium [cytosol]

195. L-malate reversible transport via proton symport, periplasmatic (MALt2rpp)
   H+ [periplasm] + L-malate [periplasm] <-> H+ [cytosol] + L-malate [cytosol]

196. Malate transport via proton symport (2 H), periplasmatic (MALt2_2pp)
   2 H+ [periplasm] + L-malate [periplasm] -> 2 H+ [cytosol] + L-malate [cytosol]

197. D-Mannose diffusion extracellular to periplasm (MANtex)
   D-Mannose [extracellular space] <-> D-Mannose [periplasm]

198. D-mannose transport via PEP:Pyr PTS, periplasmatic (MANptspp)
   D-Mannose [periplasm] + Phosphoenolpyruvate [cytosol] -> D-Mannose 6-phosphate [cytosol] + Pyruvate [cytosol]

199. methanol diffusion extracellular to periplasm (MEOHtex)
   methanol [extracellular space] <-> methanol [periplasm]

200. Methanol Diffusion, periplasmatic (MEOHt2pp)
   methanol [periplasm] <-> methanol [cytosol]

201. L-methionyl-L-alanine diffusion extracellular to periplasm (METALAtex)
   L-methionyl-L-alanine [extracellular space] <-> L-methionyl-L-alanine [periplasm]

202. L-methionyl-L-alanine transport via ABC system, periplasmatic (METALAabcpp)
   ATP [cytosol] + H2O [cytosol] + L-methionyl-L-alanine [periplasm] -> ADP [cytosol] + H+ [cytosol] + L-methionyl-L-alanine [cytosol] + phosphate [cytosol]

203. L-methionine-R-sulfoxide diffusion extracellular to periplasm (METSOX_R_Ltex)
   L-methionine-R-sulfoxide [extracellular space] <-> L-methionine-R-sulfoxide [periplasm]

204. L-methionine R-oxide transport via ABC system, periplasmatic (METSOX2abcpp)
   ATP [cytosol] + H2O [cytosol] + L-methionine-R-sulfoxide [periplasm] -> ADP [cytosol] + H+ [cytosol] + L-methionine-R-sulfoxide [cytosol] + phosphate [cytosol]

205. L-Methionine Sulfoxide diffusion extracellular to periplasm (METSOX_S_Ltex)
   L-Methionine Sulfoxide [extracellular space] <-> L-Methionine Sulfoxide [periplasm]

206. L-methionine S-oxide transport via ABC system, periplasmatic (METSOX1abcpp)
   ATP [cytosol] + H2O [cytosol] + L-Methionine Sulfoxide [periplasm] -> ADP [cytosol] + H+ [cytosol] + L-Methionine Sulfoxide [cytosol] + phosphate [cytosol]

207. D-Methionine diffusion extracellular to periplasm (MET_Dtex)
   D-Methionine [extracellular space] <-> D-Methionine [periplasm]

208. D-methionine transport via ABC system, periplasmatic (METDabcpp)
   ATP [cytosol] + H2O [cytosol] + D-Methionine [periplasm] -> ADP [cytosol] + H+ [cytosol] + D-Methionine [cytosol] + phosphate [cytosol]

209. L-methionine diffusion extracellular to periplasm (MET_Ltex)
   L-methionine [extracellular space] <-> L-methionine [periplasm]

210. L-methionine transport via ABC system, periplasmatic (METabcpp)
   ATP [cytosol] + H2O [cytosol] + L-methionine [periplasm] -> ADP [cytosol] + H+ [cytosol] + L-methionine [cytosol] + phosphate [cytosol]

211. magnesium diffusion extracellular to periplasm (MG2tex)
   magnesium [extracellular space] <-> magnesium [periplasm]

212. magnesium transport via ABC system, periplasmatic (MG2abcpp)
   ATP [cytosol] + H2O [cytosol] + magnesium [periplasm] -> ADP [cytosol] + H+ [cytosol] + magnesium [cytosol] + phosphate [cytosol]

213. magnesium transport in/out via permease (no H+), periplasmatic (MGt5pp)
   magnesium [cytosol] <-> magnesium [periplasm]

214. Menaquinone Secretion/ Uptake (Menaquinone 8), periplasmatic (MK8tpp)
   Menaquinone 8 [cytosol] <-> Menaquinone 8 [periplasm]

215. Menaquinone 8 diffusion extracellular to periplasm (MQN8tex)
   Menaquinone 8 [extracellular space] <-> Menaquinone 8 [periplasm]

216. Mn2+ diffusion extracellular to periplasm (MN2tex)
   Mn2+ [extracellular space] <-> Mn2+ [periplasm]

217. manganese transport in via proton symport, periplasmatic (MNt2pp)
   H+ [periplasm] + Mn2+ [periplasm] -> H+ [cytosol] + Mn2+ [cytosol]

218. D-Mannitol diffusion extracellular to periplasm (MNLtex)
   D-Mannitol [extracellular space] <-> D-Mannitol [periplasm]

219. mannitol transport via PEP:Pyr PTS, periplasmatic (MNLptspp)
   D-Mannitol [periplasm] + Phosphoenolpyruvate [cytosol] -> D-Mannitol 1-phosphate [cytosol] + Pyruvate [cytosol]

220. 3-(n-Morpholino)Propanesulfonic Acid diffusion extracellular to periplasm (MOPStex)
   3-(n-Morpholino)Propanesulfonic Acid [extracellular space] <-> 3-(n-Morpholino)Propanesulfonic Acid [periplasm]

221. MOPS transport via ABC system, periplasmatic (MOPSabcpp)
   ATP [cytosol] + H2O [cytosol] + 3-(n-Morpholino)Propanesulfonic Acid [periplasm] -> ADP [cytosol] + H+ [cytosol] + 3-(n-Morpholino)Propanesulfonic Acid [cytosol] + phosphate [cytosol]

222. methanesulfonate diffusion extracellular to periplasm (MSO3tex)
   methanesulfonate [extracellular space] <-> methanesulfonate [periplasm]

223. methanesulfonate transport via ABC system (periplasm), periplasmatic (MSO3abcpp)
   ATP [cytosol] + H2O [cytosol] + methanesulfonate [periplasm] -> ADP [cytosol] + H+ [cytosol] + methanesulfonate [cytosol] + phosphate [cytosol]

224. Sodium diffusion extracellular to periplasm (NA1tex)
   Sodium [extracellular space] <-> Sodium [periplasm]

225. Nicotinate diffusion extracellular to periplasm (NACtex)
   Nicotinate [extracellular space] <-> Nicotinate [periplasm]

226. Uptake of Nicotinic Acid , periplasmatic (NACUPpp)
   Nicotinate [periplasm] -> Nicotinate [cytosol]

227. Nitrosochloramphenicol diffusion extracellular to periplasm (NCHLPHNCLtex)
   Nitrosochloramphenicol [extracellular space] <-> Nitrosochloramphenicol [periplasm]

228. Nitrosochloramphenicol transport, reversible, hypothetical reaction, periplasmatic (tNCAPpp)
   Nitrosochloramphenicol [periplasm] <-> Nitrosochloramphenicol [cytosol]

229. Transport of Ammonium ion, periplasmatic (NH4tbpp)
   Ammonium [periplasm] <-> Ammonium [cytosol]

230. Ammonium diffusion extracellular to periplasm (NH4tex)
   Ammonium [extracellular space] <-> Ammonium [periplasm]

231. NMN diffusion extracellular to periplasm (NMNtex)
   NMN [extracellular space] <-> NMN [periplasm]

232. NMN permease, periplasmatic (NMNPpp)
   NMN [periplasm] -> NMN [cytosol]

233. Nitrite diffusion extracellular to periplasm (NO2tex)
   Nitrite [extracellular space] <-> Nitrite [periplasm]

234. Nitrate diffusion extracellular to periplasm (NO3tex)
   Nitrate [extracellular space] <-> Nitrate [periplasm]

235. nitrate transport via ABC system, periplasmatic (NO3abcpp), EC 3.6.3.26
   ATP [cytosol] + H2O [cytosol] + Nitrate [periplasm] -> ADP [cytosol] + H+ [cytosol] + Nitrate [cytosol] + phosphate [cytosol]

236. nitrate transport in via proton symport, periplasmatic (NO3t2pp)
   H+ [periplasm] + Nitrate [periplasm] -> H+ [cytosol] + Nitrate [cytosol]

237. nitrate transport in via nitrite antiport, periplasmatic (NO3t7pp)
   Nitrite [cytosol] + Nitrate [periplasm] -> Nitrite [periplasm] + Nitrate [cytosol]

238. Nitrazepam, Benzalin, Neozepam diffusion extracellular to periplasm (NZPtex)
   Nitrazepam, Benzalin, Neozepam [extracellular space] <-> Nitrazepam, Benzalin, Neozepam [periplasm]

239. Nitrazepam transport, reversible, hypothetical reaction, periplasmatic (tNZPpp)
   Nitrazepam, Benzalin, Neozepam [periplasm] <-> Nitrazepam, Benzalin, Neozepam [cytosol]

240. O2 transport in via diffusion, periplasmatic (O2t5ipp)
   O2 [periplasm] -> O2 [cytosol]

241. O2 diffusion extracellular to periplasm (O2tex)
   O2 [extracellular space] <-> O2 [periplasm]

242. octadecanoate (n-C18:0) diffusion extracellular to periplasm (OCDCAtex)
   octadecanoate (n-C18:0) [extracellular space] <-> octadecanoate (n-C18:0) [periplasm]

243. Octadecanoate transport via proton symport, periplasmatic (OCDCAt2pp)
   H+ [periplasm] + octadecanoate (n-C18:0) [periplasm] -> H+ [cytosol] + octadecanoate (n-C18:0) [cytosol]

244. Oxalate secretion by diffusion, periplasmatic (OXAtepp)
   oxalate(2-) [cytosol] -> oxalate(2-) [periplasm]

245. oxalate(2-) diffusion extracellular to periplasm (OXAtex)
   oxalate(2-) [extracellular space] <-> oxalate(2-) [periplasm]

246. phenylacetate diffusion extracellular to periplasm (PACtex)
   phenylacetate [extracellular space] <-> phenylacetate [periplasm]

247. phenylacetate transport in via proton symporter, periplasmatic (PACt2rpp)
   H+ [periplasm] + phenylacetate [periplasm] <-> H+ [cytosol] + phenylacetate [cytosol]

248. Lead diffusion extracellular to periplasm (PBtex)
   Lead [extracellular space] <-> Lead [periplasm]

249. Lead (Pb+2) ABC transporter, periplasmatic (PBtpp)
   ATP [cytosol] + H2O [cytosol] + Lead [cytosol] -> ADP [cytosol] + H+ [cytosol] + Lead [periplasm] + phosphate [cytosol]

250. Protoheme diffusion extracellular to periplasm (PHEMEtex)
   Protoheme [extracellular space] <-> Protoheme [periplasm]

251. Heme transport via ABC system, periplasmatic (HEMEtipp)
   ATP [cytosol] + H2O [cytosol] + Protoheme [periplasm] -> ADP [cytosol] + H+ [cytosol] + Protoheme [cytosol] + phosphate [cytosol]

252. L-phenylalanine diffusion extracellular to periplasm (PHE_Ltex)
   L-phenylalanine [extracellular space] <-> L-phenylalanine [periplasm]

253. L-phenylalanine reversible transport via proton symport, periplasmatic (PHEt2rpp)
   H+ [periplasm] + L-phenylalanine [periplasm] <-> H+ [cytosol] + L-phenylalanine [cytosol]

254. keto-phenylpyruvate diffusion extracellular to periplasm (PHPYRtex)
   keto-phenylpyruvate [extracellular space] <-> keto-phenylpyruvate [periplasm]

255. Phenylpyruvate transport in via proton symport reversible, periplasmatic (PHPYRt2rpp)
   H+ [periplasm] + keto-phenylpyruvate [periplasm] <-> H+ [cytosol] + keto-phenylpyruvate [cytosol]

256. Pimelate diffusion extracellular to periplasm (PIMEtex)
   Pimelate [extracellular space] <-> Pimelate [periplasm]

257. pimelate transport via diffusion, reversible, periplasmatic (PIMEtrpp)
   Pimelate [periplasm] <-> Pimelate [cytosol]

258. phosphate transport via ABC system, periplasmatic (PIabcpp)
   ATP [cytosol] + H2O [cytosol] + phosphate [periplasm] -> ADP [cytosol] + H+ [cytosol] + 2 phosphate [cytosol]

259. PIt6b irreversible, periplasmatic (PIt6bipp)
   H+ [periplasm] + phosphate [periplasm] -> H+ [cytosol] + phosphate [cytosol]

260. PIt7ir, periplasmatic (PIt7irpp)
   3 Sodium [periplasm] + phosphate [periplasm] -> 3 Sodium [cytosol] + phosphate [cytosol]

261. hydrogenphosphate diffusion extracellular to periplasm (PItex)
   phosphate [extracellular space] <-> phosphate [periplasm]

262. (R)-Pantothenate diffusion extracellular to periplasm (PNTO_Rtex)
   (R)-Pantothenate [extracellular space] <-> (R)-Pantothenate [periplasm]

263. Pantothenate sodium symporter, periplasmatic (PNTOt4pp)
   Sodium [periplasm] + (R)-Pantothenate [periplasm] -> Sodium [cytosol] + (R)-Pantothenate [cytosol]

264. Diphosphate export via proton symport, periplasmatic (PPIt2epp)
   H+ [cytosol] + Diphosphate [cytosol] -> H+ [periplasm] + Diphosphate [periplasm]

265. Diphosphate diffusion extracellular to periplasm (PPItex)
   Diphosphate [extracellular space] <-> Diphosphate [periplasm]

266. L-proline diffusion extracellular to periplasm (PRO_Ltex)
   L-proline [extracellular space] <-> L-proline [periplasm]

267. Transport of Proline via Pat4, periplasmatic (PROPAT4tepp)
   L-proline [periplasm] <-> L-proline [cytosol]

268. L-proline transport via ABC system, periplasmatic (PROabcpp)
   ATP [cytosol] + H2O [cytosol] + L-proline [periplasm] -> ADP [cytosol] + H+ [cytosol] + phosphate [cytosol] + L-proline [cytosol]

269. L proline transport in via proton symport, periplasmatic (PROt2pp)
   H+ [periplasm] + L-proline [periplasm] -> H+ [cytosol] + L-proline [cytosol]

270. Na+/Proline-L Symporter, periplasmatic (PROt4pp)
   Sodium [periplasm] + L-proline [periplasm] -> Sodium [cytosol] + L-proline [cytosol]

271. Putrescine diffusion extracellular to periplasm (PTRCtex)
   Putrescine [extracellular space] <-> Putrescine [periplasm]

272. putrescine transport in via proton symport, periplasmatic (PTRCt2rpp)
   H+ [periplasm] + Putrescine [periplasm] <-> H+ [cytosol] + Putrescine [cytosol]

273. Salicin diffusion extracellular to periplasm (SALCNtex)
   Salicin [extracellular space] <-> Salicin [periplasm]

274. salicin transport via PEP:Pyr PTS, periplasmatic (SALCptspp)
   Phosphoenolpyruvate [cytosol] + Salicin [periplasm] -> Pyruvate [cytosol] + Salicin 6-phosphate [cytosol]

275. D-glucitol diffusion extracellular to periplasm (SBT_Dtex)
   D-glucitol [extracellular space] <-> D-glucitol [periplasm]

276. D sorbitol transport via PEPPyr PTS, periplasmatic (SBTptspp)
   Phosphoenolpyruvate [cytosol] + D-glucitol [periplasm] -> Pyruvate [cytosol] + D-Sorbitol 6-phosphate [cytosol]

277. D-serine diffusion extracellular to periplasm (SER_Dtex)
   D-serine [extracellular space] <-> D-serine [periplasm]

278. d_Serine transport via proton symport, periplasmatic (DSERt2rpp)
   H+ [periplasm] + D-serine [periplasm] <-> H+ [cytosol] + D-serine [cytosol]

279. L-serine diffusion extracellular to periplasm (SER_Ltex)
   L-serine [extracellular space] <-> L-serine [periplasm]

280. L-serine reversible transport via proton symport, periplasmatic (SERt2rpp)
   H+ [periplasm] + L-serine [periplasm] <-> H+ [cytosol] + L-serine [cytosol]

281. sulfate diffusion extracellular to periplasm (SO4tex)
   sulfate [extracellular space] <-> sulfate [periplasm]

282. sulfate transport in via proton symport, periplasmatic (SO4t2pp)
   H+ [periplasm] + sulfate [periplasm] <-> H+ [cytosol] + sulfate [cytosol]

283. sulfate transport via ABC system, periplasmatic (SULabcpp), EC 3.6.3.25
   ATP [cytosol] + H2O [cytosol] + sulfate [periplasm] -> ADP [cytosol] + H+ [cytosol] + phosphate [cytosol] + sulfate [cytosol]

284. Spermidine diffusion extracellular to periplasm (SPMDtex)
   Spermidine [extracellular space] <-> Spermidine [periplasm]

285. spermidine transport via ABC system, periplasmatic (SPMDabcpp), EC 3.6.3.31
   ATP [cytosol] + H2O [cytosol] + Spermidine [periplasm] -> ADP [cytosol] + H+ [cytosol] + phosphate [cytosol] + Spermidine [cytosol]

286. Succinate diffusion extracellular to periplasm (SUCCtex)
   Succinate [extracellular space] <-> Succinate [periplasm]

287. succinate transport via proton symport (2 H), periplasmatic (SUCCt2_2pp)
   2 H+ [periplasm] + Succinate [periplasm] -> 2 H+ [cytosol] + Succinate [cytosol]

288. Succinate transport via diffusion, periplasmatic (SUCCtpp)
   Succinate [cytosol] <-> Succinate [periplasm]

289. Sucrose diffusion extracellular to periplasm (SUCRtex)
   Sucrose [extracellular space] <-> Sucrose [periplasm]

290. sucrose transport via PEP:Pyr PTS, periplasmatic (SUCptspp)
   Phosphoenolpyruvate [cytosol] + Sucrose [periplasm] -> Pyruvate [cytosol] + Sucrose 6-phosphate [cytosol]

291. sulfoacetate diffusion extracellular to periplasm (SULFACtex)
   sulfoacetate [extracellular space] <-> sulfoacetate [periplasm]

292. sulfoacetate transport via ABC system, periplasmatic (SULFACabcpp)
   ATP [cytosol] + H2O [cytosol] + sulfoacetate [periplasm] -> ADP [cytosol] + H+ [cytosol] + phosphate [cytosol] + sulfoacetate [cytosol]

293. Taurine diffusion extracellular to periplasm (TAURtex)
   Taurine [extracellular space] <-> Taurine [periplasm]

294. taurine transport via ABC system, periplasmatic (TAURabcpp), EC 3.6.3.36
   ATP [cytosol] + H2O [cytosol] + Taurine [periplasm] -> ADP [cytosol] + H+ [cytosol] + phosphate [cytosol] + Taurine [cytosol]

295. Thiamin diffusion extracellular to periplasm (THMtex)
   Thiamin [extracellular space] <-> Thiamin [periplasm]

296. Thiamine Transport in via Proton Antiport, periplasmatic (THMt3pp)
   H+ [cytosol] + Thiamin [periplasm] <-> H+ [periplasm] + Thiamin [cytosol]

297. Trehalose diffusion extracellular to periplasm (TREtex)
   Trehalose [extracellular space] <-> Trehalose [periplasm]

298. trehalose transport via PEP:Pyr PTS, periplasmatic (TREptspp), EC 2.7.1.69
   Phosphoenolpyruvate [cytosol] + Trehalose [periplasm] -> Pyruvate [cytosol] + alpha,alpha-Trehalose 6-phosphate [cytosol]

299. L-tryptophan diffusion extracellular to periplasm (TRP_Ltex)
   L-tryptophan [extracellular space] <-> L-tryptophan [periplasm]

300. L-tryptophan reversible transport via proton symport, periplasmatic (TRPt2rpp)
   H+ [periplasm] + L-tryptophan [periplasm] <-> H+ [cytosol] + L-tryptophan [cytosol]

301. thiosulfate(2-) diffusion extracellular to periplasm (TSULtex)
   thiosulfate(2-) [extracellular space] <-> thiosulfate(2-) [periplasm]

302. thiosulfate transport via ABC system, periplasmatic (TSULabcpp), EC 3.6.3.25
   ATP [cytosol] + H2O [cytosol] + thiosulfate(2-) [periplasm] -> ADP [cytosol] + H+ [cytosol] + phosphate [cytosol] + thiosulfate(2-) [cytosol]

303. tetradecanoate (n-C14:0) diffusion extracellular to periplasm (TTDCAtex)
   tetradecanoate (n-C14:0) [extracellular space] <-> tetradecanoate (n-C14:0) [periplasm]

304. Tetradecanoate transport via proton symport, periplasmatic (TTDCAt2pp)
   H+ [periplasm] + tetradecanoate (n-C14:0) [periplasm] -> H+ [cytosol] + tetradecanoate (n-C14:0) [cytosol]

305. L-tyrosine diffusion extracellular to periplasm (TYR_Ltex)
   L-tyrosine [extracellular space] <-> L-tyrosine [periplasm]

306. L-tyrosine reversible transport via proton symport, periplasmatic (TYRt2rpp)
   H+ [periplasm] + L-tyrosine [periplasm] <-> H+ [cytosol] + L-tyrosine [cytosol]

307. uracil diffusion extracellular to periplasm (URAtex)
   uracil [extracellular space] <-> uracil [periplasm]

308. uracil transport in via proton symport, periplasmatic (URAt2pp)
   H+ [periplasm] + uracil [periplasm] -> H+ [cytosol] + uracil [cytosol]

309. L-valine diffusion extracellular to periplasm (VAL_Ltex)
   L-valine [extracellular space] <-> L-valine [periplasm]

310. L-valine reversible transport via proton symport, periplasmatic (VALt2rpp)
   H+ [periplasm] + L-valine [periplasm] <-> H+ [cytosol] + L-valine [cytosol]

311. L-Valine Transport in via Sodium Symport, periplasmatic (VALt4pp)
   Sodium [periplasm] + L-valine [periplasm] -> Sodium [cytosol] + L-valine [cytosol]

312. Xanthine diffusion extracellular to periplasm (XANtex)
   Xanthine [extracellular space] <-> Xanthine [periplasm]

313. xanthine transport in via proton symport, periplasmatic (XANt2pp)
   H+ [periplasm] + Xanthine [periplasm] -> H+ [cytosol] + Xanthine [cytosol]